A KEGG organism pathway
Organism: Listeria monocytogenes FSL R2-561 (Prokaryotes > Bacteria > Bacilli > Listeria)
Projected from a reference pathway through KEGG orthologs, so not all of it need apply to this organism.

[Genes]
LMKG_02681: enolase [K01689; EC 4.2.1.11]
LMKG_00888: polyribonucleotide nucleotidyltransferase [K00962; EC 2.7.7.8]
LMKG_02687: ribonuclease R [K12573; EC 3.1.13.1]
LMKG_02429: ATP-dependent RNA helicase DeaD [K05592; EC 5.6.2.7]
LMKG_00980: ATP-dependent RNA helicase DbpA [K05592; EC 5.6.2.7]
LMKG_00391: ATP-dependent DNA helicase, RecQ family protein [K03654; EC 5.6.2.4]
LMKG_02081: ATP-dependent DNA helicase RecQ [K03654; EC 5.6.2.4]
LMKG_02478: transcription termination factor Rho [K03628]
LMKG_00816: phosphodiesterase [K18682; EC 3.1.-.-]
LMKG_01897: metallo-beta-lactamase [K12574; EC 3.1.-.-]
LMKG_00781: metallo-beta-lactamase [K12574; EC 3.1.-.-]
LMKG_00637: 6-phosphofructokinase [K00850; EC 2.7.1.11]
LMKG_00740: hsp70-like protein [K04043]
LMKG_00255: class I heat-shock protein GroEL [K04077; EC 5.6.1.7]
LMKG_00926: RNA-binding protein Hfq [K03666]

The pathway described above: RNA degradation - Listeria monocytogenes FSL R2-561
KEGG pathway lmg03018
Class: Genetic Information Processing > Folding, sorting and degradation
